One subsystem of 378_genome (pavan-kumar-s/community_modelling), a genome-scale metabolic model of an organism or community that the file does not name: 26 reactions and 11 genes.

- O2 + L-Malate → H2O2 + Oxaloacetate in the cytosol. (S)-Malate:oxygen oxidoreductase (EC 1.1.5.4, 1.1.3.3), no gene assigned. KEGG R00360; MetaNetX MNXR101715.
- H2O + Acetyl-CoA + Oxaloacetate → H+ + CoA + Citrate in the cytosol. acetyl-CoA:oxaloacetate C-acetyltransferase (thioester-hydrolysing) (EC 2.3.3.16, 2.3.3.1, 4.1.3.7), encoded by NODE_3_349627_348254. KEGG R00351; MetaNetX MNXR96920.
- Citrate ⇌ Isocitrate in the cytosol. citrate hydroxymutase (EC 4.2.1.3, 4.2.1.4), encoded by NODE_1_845565_847712. KEGG R01324; MetaNetX MNXR95384.
- NADP + Isocitrate → CO2 + 2-Oxoglutarate + NADPH in the cytosol. Isocitrate:NADP+ oxidoreductase (decarboxylating) (EC 1.1.1.42), encoded by NODE_1_847752_848999. KEGG R00267; MetaNetX MNXR100781.
- CO2 + H+ + Succinyl-CoA + 2 Reducedferredoxin ⇌ 2-Oxoglutarate + CoA + 2 Oxidizedferredoxin in the cytosol. 2-oxoglutarate synthase (EC 1.2.7.3, 1.2.7.9), encoded by NODE_2_509139_507331 and NODE_2_507363_506356.
- NADP + Isocitrate ⇌ H+ + NADPH + Oxalosuccinate in the cytosol. Isocitrate:NADP+ oxidoreductase (decarboxylating) (EC 1.1.1.42), encoded by NODE_1_847752_848999. KEGG R01899; MetaNetX MNXR105340.
- H+ + Oxalosuccinate → CO2 + 2-Oxoglutarate in the cytosol. oxalosuccinate carboxy-lyase (2-oxoglutarate-forming) (EC 1.1.1.42), encoded by NODE_1_847752_848999. KEGG R00268; MetaNetX MNXR105305.
- NADP + D-threo-Isocitric acid ⇌ H+ + NADPH + Oxalosuccinate in the cytosol. Isocitrate:NADP+ oxidoreductase (EC 1.1.1.42), encoded by NODE_1_847752_848999.
- NADP + D-erythro-Isocitric acid ⇌ H+ + NADPH + Oxalosuccinate in the cytosol. Isocitrate:NADP+ oxidoreductase (EC 1.1.1.42), encoded by NODE_1_847752_848999.
- Isocitrate ⇌ H2O + cis-Aconitate in the cytosol. isocitrate hydro-lyase (cis-aconitate-forming) (EC 4.2.1.3, 4.2.1.4), encoded by NODE_1_845565_847712. KEGG R01900; MetaNetX MNXR95387.
- Citrate ⇌ H2O + cis-Aconitate in the cytosol. citrate hydro-lyase (cis-aconitate-forming) (EC 4.2.1.3, 4.2.1.4), encoded by NODE_1_845565_847712. KEGG R01325; MetaNetX MNXR95386.
- D-threo-Isocitric acid ⇌ H2O + cis-Aconitate in the cytosol. isocitrate hydro-lyase (cis-aconitate-forming) (EC 4.2.1.3, 4.2.1.4), encoded by NODE_1_845565_847712.
- D-erythro-Isocitric acid ⇌ H2O + cis-Aconitate in the cytosol. isocitrate hydro-lyase (cis-aconitate-forming) (EC 4.2.1.3, 4.2.1.4), encoded by NODE_1_845565_847712.
- Citrate ⇌ D-threo-Isocitric acid in the cytosol. citrate hydroxymutase (EC 4.2.1.3, 4.2.1.4), encoded by NODE_1_845565_847712.
- NADP + D-threo-Isocitric acid → CO2 + 2-Oxoglutarate + NADPH in the cytosol. Isocitrate:NADP+ oxidoreductase (decarboxylating) (EC 1.1.1.42), encoded by NODE_1_847752_848999.
- Citrate ⇌ D-erythro-Isocitric acid in the cytosol. citrate hydroxymutase (EC 4.2.1.3, 4.2.1.4), encoded by NODE_1_845565_847712.
- NADP + D-erythro-Isocitric acid → CO2 + 2-Oxoglutarate + NADPH in the cytosol. Isocitrate:NADP+ oxidoreductase (decarboxylating) (EC 1.1.1.42), encoded by NODE_1_847752_848999.
- L-Malate ⇌ H2O + Fumarate in the cytosol. (S)-malate hydro-lyase (fumarate-forming) (EC 4.2.1.2), encoded by NODE_1_183739_185136 or NODE_1_310628_312019 or NODE_2_454631_453018. KEGG R01082; MetaNetX MNXR99705.
- Fumarate + Menaquinol 8 → Succinate + Menaquinone 8 in the cytosol. fumarate reductase (EC 1.3.5.1), encoded by NODE_2_764211_762655 or NODE_3_928107_929939.
- Fumarate [cytosol] + mql7 [extracellular space] ⇌ Succinate [cytosol] + Menaquinone 7 [extracellular space]. succinate dehydrogenase (menaquinol 7:0 proton) (EC 1.3.5.1), encoded by NODE_2_764211_762655 or NODE_3_928107_929939.
- L-Malate + Menaquinone 8 → Oxaloacetate + Menaquinol 8 in the cytosol. Malate dehydrogenase (menaquinone 8 as acceptor) (EC 1.1.5.4, 1.1.3.3), no gene assigned.
- Fumarate + 2-Demethylmenaquinol 8 → Succinate + 2-Demethylmenaquinone 8 in the cytosol. fumarate reductase (EC 1.3.5.1), encoded by NODE_2_764211_762655 or NODE_3_928107_929939.
- Fumarate + Menaquinol6 → Succinate + Menaquinone6 in the cytosol. fumarate reductase (EC 1.3.5.4), encoded by NODE_2_764199_762655.
- L-Malate + Menaquinone6 → Oxaloacetate + Menaquinol6 in the cytosol. MDH4 (EC 1.1.5.4, 1.1.3.3), no gene assigned.
- Fumarate [cytosol] + methymenaquinol 7 [extracellular space] → Succinate [cytosol] + methylmenaquinone 7 [extracellular space]. succinate dehydrogenase (methylmenaquinol 7: 0proton) (EC 1.3.5.1), encoded by NODE_2_764211_762655 or NODE_3_928107_929939.
- L-Malate + Ubiquinone-8 → Oxaloacetate + Ubiquinol-8 in the cytosol. FAD-dependent malate dehydrogenase (EC 1.1.5.4, 1.1.3.3), no gene assigned.

Subsystem: TCA cycle VI (Helicobacter)